# Aminobenzoate degradation - Escherichia coli O55:H7 CB9615 (EPEC)
KEGG pathway eok00627
Organism: Escherichia coli O55:H7 CB9615 (EPEC) (Prokaryotes > Bacteria > Enterobacteria > Escherichia)
The steps and any description are KEGG's general ones. This genome's genes are matched to them by orthology.
Class: Metabolism > Xenobiotics biodegradation and metabolism

Reactions:
  Benzoyl phosphate => Benzoate. Benzoyl phosphate + H2O <=> Benzoate + Orthophosphate (R01421, EC 3.6.1.7). Catalysed by acylphosphatase: yccX (G2583_1203).
  Phenol => 4-Hydroxybenzoate. 4-Hydroxybenzoate <=> Phenol + CO2 (R01238, EC 4.1.1.61). Catalysed by vanillate/4-hydroxybenzoate decarboxylase subunit C: kpdC (G2583_3386); flavin prenyltransferase: ubiX (G2583_2848), padI (G2583_3387); vanillate/4-hydroxybenzoate decarboxylase subunit D: kpdD (G2583_3385).
  3-Hydroxy-5-oxohexanoate => 3-Hydroxy-5-oxohexanoyl-CoA. 3-Hydroxy-5-oxohexanoate + Acetyl-CoA <=> 3-Hydroxy-5-oxohexanoyl-CoA + Acetate (R07832, EC 2.8.3.8). Catalysed by acetate CoA-transferase: ydiF (G2583_2091).

Compounds on the reference map, across all species:
Catechol; Anthranilate; Phenol; 4-Hydroxybenzoate; Benzoate; 2,3-Dihydroxybenzoate; 3,4-Dihydroxybenzoate; Benzaldehyde; Aniline; p-Benzoquinone; Benzoyl-CoA; Hydroquinone; 4-Aminobenzoate; 3-Hydroxyanthranilate; 4-Hydroxybenzaldehyde; 4-Hydroxy-3-methoxy-benzaldehyde; 4-Nitrophenol; Crotonoyl-CoA; 1,2,3-Trihydroxybenzene; (S)-3-Hydroxybutanoyl-CoA; Gallate; o-Methoxyphenol; (R)-Mandelate; (S)-Mandelate; 2-Aminophenol; alpha-Oxo-benzeneacetic acid; Phloroglucinol; 2-Maleylacetate; 4-Nitrocatechol; Anthraniloyl-CoA; 4-Hydroxyaniline; Hydroxylaminobenzene; Phenolic phosphate; Benzene-1,2,4-triol; 4-Hydroxybenzoyl-CoA; (S)-4-Hydroxymandelate; 4-Nitrophenyl phosphate; 4-Hydroxyphenylglyoxylate; 2-Pyrone-4,6-dicarboxylate; 2-Aminomuconate semialdehyde; (1E)-4-Oxobut-1-ene-1,2,4-tricarboxylate; 4-Carboxy-2-hydroxymuconate semialdehyde; 2-Amino-5-oxocyclohex-1-enecarbonyl-CoA; 3-O-Methylgallate; Benzoyl phosphate; Vanillyl alcohol; 4-Aminobenzenesulfonate; Terephthalate; Parathion; Aminoparathion; Paraoxon; Diethylthiophosphoric acid; Diethylphosphoric acid; Vanillate; 4-Carboxy-4'-sulfoazobenzene; 4-Sulfocatechol; 3-Sulfomuconate; 4-Sulfolactone; Dihydrophloroglucinol; Nitrobenzene; Nitrosobenzene; 2-Hydroxy-1,4-benzoquinone; (R)-Mandelamide; 1,4-Cyclohexanedione; Benzonitrile; Benzamide; Syringic acid; 3-Nitrophenol; 3-Hydroxyaminophenol; Aminohydroquinone; Phenylboronic acid; o-Nitrobenzoate; o-Hydroxylaminobenzoate; Cyclopropanecarboxylate; Cyclopropanecarboxyl-CoA; 3-Hydroxy-5-oxohexanoate; 3-Hydroxy-5-oxohexanoyl-CoA; Thiobenzamide; Thiobenzamide S-oxide; Thiobenzamide S,S-dioxide; 5-Carboxyvanillic acid; 4-Carboxy-2-hydroxy-6-methoxy-6-oxohexa-2,4-dienoate; 5,5'-Dehydrodivanillate; 2,2',3-Trihydroxy-3'-methoxy-5,5'-dicarboxybiphenyl; 4-[2-(5-Carboxy-2-hydroxy-3-methoxyphenyl)-2-oxoethylidene]-2-hydroxy-2-pentenedioate; 4-Aminocatechol; 4-Nitrobenzoate; 4-Hydroxylaminobenzoate

Related pathways:
  Benzoate degradation; Tryptophan metabolism
